Arginine and proline metabolism in Corynebacterium kutscheri
Subsystem of KBase model GCF_000980835.1, a genome-scale metabolic model of Corynebacterium kutscheri. It holds 13 reactions and 10 genes.
The model file names no subsystems; reactions are grouped by the subsystem or pathway that their identifiers have in BiGG, VMH, KEGG or MetaCyc, so a group may be only a fragment of its pathway.

reaction | equation | compartment | EC | gene rule | PMID
ATP:L-glutamate 5-phosphotransferase | ATP + L-Glutamate <-> ADP + L-Glutamyl 5-phosphate | cytosol | 2.7.2.11 | UL82_RS03425 | -
L-glutamate-5-semialdehyde:NADP+ 5-oxidoreductase (phosphorylating) | NADPH + H+ + L-Glutamyl 5-phosphate -> NADP + Phosphate + L-Glutamate5-semialdehyde | cytosol | 1.2.1.41 | UL82_RS03430 | -
L-glutamate 5-semialdehyde dehydratase (spontaneous) | L-Glutamate5-semialdehyde -> H2O + H+ + 1-Pyrroline-5-carboxylate | cytosol | - | - | -
L-Proline:NADP+ 5-oxidoreductase | NADP + L-Proline <-> NADPH + 2 H+ + 1-Pyrroline-5-carboxylate | cytosol | 1.5.1.2 | UL82_RS01190 | -
L-Proline:NAD+ 5-oxidoreductase | NAD + L-Proline <-> NADH + 2 H+ + 1-Pyrroline-5-carboxylate | cytosol | 1.5.1.2 | UL82_RS01190 | -
L-Ornithine:2-oxo-acid aminotransferase | L-Glutamate + L-Glutamate5-semialdehyde -> 2-Oxoglutarate + Ornithine | cytosol | 2.6.1.13 | - | -
Carbamoyl-phosphate:L-ornithine carbamoyltransferase | Ornithine + Carbamoylphosphate -> Phosphate + H+ + Citrulline | cytosol | 2.1.3.3 | UL82_RS04635 and UL82_RS00500 | -
L-ornithine carboxy-lyase (putrescine-forming) | Ornithine + H+ -> CO2 + Putrescine | cytosol | 4.1.1.17 | - | -
L-Arginine iminohydrolase | H2O + L-Arginine -> NH3 + Citrulline | cytosol | 3.5.3.6 | UL82_RS00495 | -
4-Guanidinobutanamide amidohydrolase | H2O + 4-Guanidinobutanamide -> NH3 + 4-Guanidinobutanoate | cytosol | 3.5.1.4 | UL82_RS09255 | -
4-Aminobutyraldehyde:NAD+ oxidoreductase | H2O + NADP + 4-Aminobutanal -> NADPH + 2 H+ + GABA | cytosol | 1.2.1.3 | UL82_RS09275 | -
4-aminobutanal:NAD+ 1-oxidoreductase | H2O + NAD + 4-Aminobutanal -> NADH + 2 H+ + GABA | cytosol | 1.2.1.-, 1.2.1.19, 1.2.1.3 | UL82_RS09275 | -
Urea-1-carboxylate amidohydrolase | H2O + 3 H+ + Allophanate -> 2 CO2 + 2 NH3 | cytosol | 3.5.1.54 | UL82_RS07825 and UL82_RS07830 | -